Organism: Bos taurus
Category: Metabolic

Description
A triglyceride (TG, triacylglycerol, TAG, or triacylglyceride) is an ester derived from glycerol and three fatty acids. Triglycerides are the main constituents of body fat in humans and other animals, as well as vegetable fat. They are also present in the blood to enable the bidirectional transference of adipose fat and blood glucose from the liver, and are a major component of human skin oils (Wikipedia). De novo biosynthesis of triglycerides is also known as the phosphatidic acid pathway, and it is mainly associated with the liver and adipose tissue. All membrane-localized enzymes are coloured dark green in the image. First, dihydroxyacetone phosphate (or glycerone phosphate) from glycolysis is used by the cytosolic enzyme glycerol-3-phosphate dehydrogenase [NAD(+)] to synthesize sn-glycerol 3-phosphate. Second, the mitochondrial outer membrane enzyme glycerol-3-phosphate acyltransferase esterifies an acyl-group to the sn-1 position of sn-glycerol 3-phosphate to form 1-acyl-sn-glycerol 3-phosphate (lysophosphatidic acid or LPA). The next three steps are localized to the endoplasmic reticulum membrane. The enzyme 1-acyl-sn-glycerol-3-phosphate acyltransferase converts LPA into phosphatidic acid (1,2-diacyl-sn-glycerol 3-phosphate) by esterifying an acyl-group to the sn-2 position of the glycerol backbone. Next, magnesium-dependent phosphatidate phosphatase catalyzes the conversion of phosphatidic acid into diacylglycerol. Last, the enzyme diacylglycerol O-acyltransferase synthesizes triacylglycerol from diacylglycerol and a fatty acyl-CoA.

Proteins
Glycerol-3-phosphate dehydrogenase [NAD(+)], cytoplasmic (GPD1, Q5EA88); Dihydroxyacetone phosphate acyltransferase (GNPAT, A4IF87); Lipin 1 (LPIN1, E1BPE8); Diacylglycerol O-acyltransferase 1 (DGAT1, Q8MK44); 1-acyl-sn-glycerol-3-phosphate acyltransferase alpha (AGPAT1, Q95JH2)

Metabolites
Anteisoheneicosanoyl-CoA; Anteisotridecanoyl-CoA; Coenzyme A; DG(20:0/a-13:0/0:0); Dihydroxyacetone phosphate; Eicosanoyl-CoA; Glycerol 3-phosphate; Hydrogen Ion; LPA(20:0/0:0); NAD; NADH; PA(20:0/a-13:0); Phosphate; TG(20:0/a-13:0/a-21:0); Water

Reactions
1. NADH + Dihydroxyacetone phosphate + Hydrogen Ion => NAD + Glycerol 3-phosphate; catalyst: Glycerol-3-phosphate dehydrogenase [NAD(+)], cytoplasmic (GPD1)
2. Eicosanoyl-CoA + Glycerol 3-phosphate => Coenzyme A + LPA(20:0/0:0); catalyst: Dihydroxyacetone phosphate acyltransferase (GNPAT)
3. Transport: LPA(20:0/0:0) [Mitochondrial Outer Membrane] => LPA(20:0/0:0) [Endoplasmic Reticulum Membrane]
4. Anteisotridecanoyl-CoA + LPA(20:0/0:0) => Coenzyme A + PA(20:0/a-13:0); catalyst: 1-acyl-sn-glycerol-3-phosphate acyltransferase alpha (AGPAT1)
5. PA(20:0/a-13:0) + Water => Phosphate + DG(20:0/a-13:0/0:0); catalyst: Lipin 1 (LPIN1)
6. Anteisoheneicosanoyl-CoA + DG(20:0/a-13:0/0:0) => Coenzyme A + TG(20:0/a-13:0/a-21:0); catalyst: Diacylglycerol O-acyltransferase 1 (DGAT1)

Linked pathways
Glycolysis via Dihydroxyacetone phosphate

Pathway: De Novo Triacylglycerol Biosynthesis TG(20:0/a-13:0/a-21:0) (SMP0109285, PW110328)